# Biosynthesis of cofactors - Parelusimicrobium proximum
KEGG pathway pprx01240
Organism: Parelusimicrobium proximum (Prokaryotes > Bacteria > Elusimicrobiota > Parelusimicrobium)
Derived from the reference map by orthology, which does not show that the pathway is active here.
Only part of this genome's gene assignments is listed here.
Class: Pathway map

[Reactions]
- 3-Ketoglutaryl-[acp] methyl ester => 3-Hydroxyglutaryl-[acp] methyl ester. 3-Ketoglutaryl-[acp] methyl ester + NADPH + H+ <=> 3-Hydroxyglutaryl-[acp] methyl ester + NADP+ (R10116, EC 1.1.1.100). Catalysed by 3-oxoacyl-[acyl-carrier protein] reductase: Dip518_000186.
- 3-Hydroxyglutaryl-[acp] methyl ester => Enoylglutaryl-[acp] methyl ester. 3-Hydroxyglutaryl-[acp] methyl ester <=> Enoylglutaryl-[acp] methyl ester + H2O (R10117, EC 4.2.1.59). Catalysed by 3-hydroxyacyl-[acyl-carrier-protein] dehydratase: Dip518_000781.
- 3-Ketopimeloyl-[acp] methyl ester => 3-Hydroxypimeloyl-[acp] methyl ester. 3-Ketopimeloyl-[acp] methyl ester + NADPH + H+ <=> 3-Hydroxypimeloyl-[acp] methyl ester + NADP+ (R10120, EC 1.1.1.100). Catalysed by 3-oxoacyl-[acyl-carrier protein] reductase: Dip518_000186.
- 3-Hydroxypimeloyl-[acp] methyl ester => Enoylpimeloyl-[acp] methyl ester. 3-Hydroxypimeloyl-[acp] methyl ester <=> Enoylpimeloyl-[acp] methyl ester + H2O (R10121, EC 4.2.1.59). Catalysed by 3-hydroxyacyl-[acyl-carrier-protein] dehydratase: Dip518_000781.
- N1-(5-Phospho-alpha-D-ribosyl)-5,6-dimethylbenzimidazole => alpha-Ribazole. N1-(5-Phospho-alpha-D-ribosyl)-5,6-dimethylbenzimidazole + H2O <=> alpha-Ribazole + Orthophosphate (R04594, EC 3.1.3.73). Catalysed by ribonuclease H / adenosylcobalamin/alpha-ribazole phosphatase: Dip518_000794.
- IMP => N6-(1,2-Dicarboxyethyl)-AMP. GTP + IMP + L-Aspartate <=> GDP + Orthophosphate + N6-(1,2-Dicarboxyethyl)-AMP (R01135, EC 6.3.4.4). Catalysed by adenylosuccinate synthase: Dip518_001327.
- Enzyme N6-(dihydrolipoyl)lysine <=> Enzyme N6-(lipoyl)lysine. Enzyme N6-(dihydrolipoyl)lysine + NAD+ <=> Enzyme N6-(lipoyl)lysine + NADH + H+ (R07618, EC 1.8.1.4). Catalysed by dihydrolipoyl dehydrogenase: Dip518_001155.

[Modules complete in this genome]
- Adenine ribonucleotide biosynthesis, IMP => ADP,ATP (M00049)
